aerobicrespiration--electrondonorIII in an organism or community that the file does not name
Subsystem of PlantCoreMetabolism v2.1.0 (corihart/Thesis_code), a genome-scale metabolic model of an organism or community that the file does not name. It holds 4 reactions.

- UBIQUINONE [cytoplasm] + NADH [mitochondrion] + 5 H+ [mitochondrion] -> NAD [mitochondrion] + UBIQUINOL [cytoplasm] + 4 H+ [mitochondrial intermembrane space]. NADH-DEHYDROG-A-RXN:NADH dehydrogenase (ubiquinone) (EC 1.6.5.3), no gene assigned.
- UBIQUINONE [cytoplasm] + Succinate [mitochondrion] -> Fumarate [mitochondrion] + UBIQUINOL [cytoplasm]. SUCCINATE-DEHYDROGENASE-UBIQUINONE-RXN:Succinate dehydrogenase (ubiquinone) (EC 1.3.5.1), no gene assigned.
- 2 Oxidized_Ferroproteins [mitochondrion] + UBIQUINOL [cytoplasm] -> UBIQUINONE [cytoplasm] + 2 Reduced_Ferroproteins [mitochondrion] + 2 H+ [mitochondrion]. RXN-6883:NIL, no gene assigned.
- 4 Reduced_Ferroproteins + OXYGEN-MOLECULE + 4 H+ -> 4 Oxidized_Ferroproteins + 2 H2O in the mitochondrion. RXN-6884:NIL, no gene assigned.